YL44 (AGStecher/OMM12-Resource): tropane alkaloids biosynthesis
Organism: Akkermansia muciniphila
10 reactions and 3 genes.

1. L-Phenylalanine:2-oxoglutarate aminotransferase, EC 2.6.1.1, 2.6.1.57, 2.6.1.27
   2-Oxoglutarate + L-Phenylalanine <-> L-Glutamate + Phenylpyruvate  (cytosol)
   Genes: QQR33664_1 or QQR33868_1

2. L-Tyrosine:2-oxoglutarate aminotransferase, EC 2.6.1.1
   2-Oxoglutarate + L-Tyrosine <-> L-Glutamate + p-hydroxyphenylpyruvate  (cytosol)
   Genes: QQR33664_1 or QQR33868_1

3. 4-hydroxyphenyllactate:NAD+ oxidoreductase, EC 1.1.1.110, 1.1.1.222
   NAD + HPL <-> H+ + NADH + p-hydroxyphenylpyruvate  (cytosol)
   Genes: QQR32896_1

4. (R)-3-(4-hydroxyphenyl)lactate:NAD+ 2-oxidoreductase, EC 1.1.1.110, 1.1.1.222
   NAD + (R)-3-(4-Hydroxyphenyl)lactate <-> H+ + NADH + p-hydroxyphenylpyruvate  (cytosol)
   Genes: QQR32896_1

5. 4-Hydroxyphenyllactate:NADP+ oxidoreductase, EC 1.1.1.110, 1.1.1.222
   NADP + HPL <-> H+ + NADPH + p-hydroxyphenylpyruvate  (cytosol)
   Genes: QQR32896_1

6. (R)-3-(4-hydroxyphenyl)lactate:NADP+ 2-oxidoreductase, EC 1.1.1.110, 1.1.1.222
   NADP + (R)-3-(4-Hydroxyphenyl)lactate <-> H+ + NADPH + p-hydroxyphenylpyruvate  (cytosol)
   Genes: QQR32896_1

7. Phenyllactate:NAD+ oxidoreductase, EC 1.1.1.110, 1.1.1.222
   NAD + PLCT <-> H+ + NADH + Phenylpyruvate  (cytosol)
   Genes: QQR32896_1

8. Phenyllactate:NADP+ oxidoreductase, EC 1.1.1.110, 1.1.1.222
   NADP + PLCT <-> H+ + NADPH + Phenylpyruvate  (cytosol)
   Genes: QQR32896_1

9. L-arogenate:2-oxoglutarate aminotransferase, EC 2.6.1.78
   Oxaloacetate + Pretyrosine <-> L-Aspartate + Prephenate  (cytosol)
   Genes: QQR33664_1 or QQR33868_1

10. Indolelactate:NAD+ oxidoreductase, EC 1.1.1.110, 1.1.1.222
   NAD + Indolelactate <-> H+ + NADH + Indolepyruvate  (cytosol)
   Genes: QQR32896_1